Brevundimonas-naejangsanensis (paromita98/RECONSTRUCTION-OF-GENOME-SCALE-METABOLIC-MODEL): glycolysis V (Pyrococcus)
Organism: Brevundimonas naejangsanensis
21 reactions and 7 genes.

reaction | equation | compartment | EC | gene rule | PMID
2-phospho-D-glycerate hydro-lyase (phosphoenolpyruvate-forming) | 2-Phospho-D-glycerate <-> H2O + Phosphoenolpyruvate | cytosol | 4.2.1.11 | NZ_CP032707_1_2659360_2658086 | -
ATP:pyruvate 2-O-phosphotransferase | H+ + ADP + Phosphoenolpyruvate -> Pyruvate + ATP | cytosol | 2.7.1.40 | NZ_CP032707_1_474819_473431 | -
ATP:pyruvate,water phosphotransferase | H2O + Pyruvate + ATP -> Phosphate + 3 H+ + AMP + Phosphoenolpyruvate | cytosol | 2.7.9.2 | NZ_CP032707_1_2779424_2777073 | -
GTP:pyruvate 2-O-phosphotransferase | H+ + Phosphoenolpyruvate + GDP -> Pyruvate + GTP | cytosol | 2.7.1.40 | NZ_CP032707_1_474819_473431 | -
CTP:pyruvate 2-O-phosphotransferase | H+ + Phosphoenolpyruvate + CDP -> Pyruvate + CTP | cytosol | 2.7.1.40 | NZ_CP032707_1_474819_473431 | -
UTP:pyruvate 2-O-phosphotransferase | H+ + UDP + Phosphoenolpyruvate -> Pyruvate + UTP | cytosol | 2.7.1.40 | NZ_CP032707_1_474819_473431 | -
ITP:pyruvate 2-O-phosphotransferase | H+ + Phosphoenolpyruvate + IDP -> Pyruvate + ITP | cytosol | 2.7.1.40 | NZ_CP032707_1_474819_473431 | -
dATP:pyruvate 2-O-phosphotransferase | H+ + Phosphoenolpyruvate + dADP -> Pyruvate + dATP | cytosol | 2.7.1.40 | NZ_CP032707_1_474819_473431 | -
dGTP:pyruvate 2-O-phosphotransferase | H+ + Phosphoenolpyruvate + dGDP -> Pyruvate + dGTP | cytosol | 2.7.1.40 | NZ_CP032707_1_474819_473431 | -
NTP:pyruvate O2-phosphotransferase | H+ + Phosphoenolpyruvate + NDP -> Pyruvate + NTP | cytosol | 2.7.1.40 | NZ_CP032707_1_474819_473431 | -
D-glucose-6-phosphate aldose-ketose-isomerase | D-glucose-6-phosphate <-> D-fructose-6-phosphate | cytosol | 5.3.1.9 | NZ_CP032707_1_1028487_1030004 | -
beta-D-Glucose 6-phosphate ketol-isomerase | beta-D-Glucose 6-phosphate <-> D-fructose-6-phosphate | cytosol | 5.3.1.9 | NZ_CP032707_1_1028487_1030004 | -
D-fructose-1,6-bisphosphate D-glyceraldehyde-3-phosphate-lyase (glycerone-phosphate-forming) | D-fructose-1,6-bisphosphate <-> Glycerone-phosphate + Glyceraldehyde3-phosphate | cytosol | 4.1.2.13, 4.1.2.7 | - | -
D-glyceraldehyde-3-phosphate aldose-ketose-isomerase | Glyceraldehyde3-phosphate <-> Glycerone-phosphate | cytosol | 5.3.1.1 | NZ_CP032707_1_2835599_2834871 or NZ_CP032707_1_2853729_2853064 | -
Sedoheptulose 1,7-bisphosphate D-glyceraldehyde-3-phosphate-lyase | Sedoheptulose 1,7-bisphosphate <-> Glycerone-phosphate + D-Erythrose4-phosphate | cytosol | 4.1.2.13, 4.1.2.7 | - | -
D-Fructose 1-phosphate D-glyceraldehyde-3-phosphate-lyase | D-fructose-1-phosphate <-> Glycerone-phosphate + D-Glyceraldehyde | cytosol | 4.1.2.13, 4.1.2.7 | - | -
beta-D-fructose-1,6-bisphosphate D-glyceraldehyde-3-phosphate-lyase (glycerone-phosphate-forming) | 1,6-di-O-phosphonato-beta-D-fructofuranose <-> Glycerone-phosphate + Glyceraldehyde3-phosphate | cytosol | 4.1.2.13, 4.1.2.7 | - | -
2-Phospho-D-glycerate 2,3-phosphomutase | 2-Phospho-D-glycerate <-> 3-Phosphoglycerate | cytosol | 5.4.2.11, 3.1.3.13 | NZ_CP032707_1_951244_950531 | -
alpha-D-Glucose 6-phosphate ketol-isomerase | D-glucose-6-phosphate <-> beta-D-Glucose 6-phosphate | cytosol | 5.3.1.9 | NZ_CP032707_1_1028487_1030004 | -
3-Phospho-D-erythronate hydro-lyase | 3-Phospho-D-erythronate <-> H2O + Phosphoenol-4-deoxy-3-tetrulosonate | cytosol | 4.2.1.11 | NZ_CP032707_1_2659360_2658086 | -
alpha-D-Glucose 6-phosphate ketol-isomerase | 6-O-phosphonato-alpha-D-glucopyranose <-> 6-O-phosphonato-beta-D-fructofuranose | cytosol | 5.3.1.9 | NZ_CP032707_1_1028487_1030004 | -

Genes: NZ_CP032707_1_2779424_2777073, NZ_CP032707_1_474819_473431, NZ_CP032707_1_2659360_2658086, NZ_CP032707_1_1028487_1030004, NZ_CP032707_1_2835599_2834871, NZ_CP032707_1_2853729_2853064, NZ_CP032707_1_951244_950531